# Bacterial chemotaxis - Haemophilus influenzae R2846 (nontypeable)
KEGG pathway hie02030
Organism: Haemophilus influenzae R2846 (nontypeable) (Prokaryotes > Bacteria > other Gammaproteobacteria > Haemophilus)
The steps and any description are KEGG's general ones. This genome's genes are matched to them by orthology.
Class: Cellular Processes > Cell motility

Interactions and regulation (reference wiring, genes placed by orthology)
  Key: -> activation, -| inhibition, => induced expression, =| repressed expression, --- binding, -+- dissociation, ..> indirect effect, -/- lost interaction, ... state change.
  D-Ribose -> rbsB
  D-Galactose -> mglB
  Dipeptide -> hbpA

Genes
  rbsB (R2846_0079): D-ribose ABC transporter, periplasmic-binding protein [K10439]
  mglB (R2846_1505): Galactoside ABC transporter, periplasmic binding protein [K10540]
  hbpA (R2846_1475): Dipeptide/Heme ABC transport system, periplasmic binding protein [K12368]
